Pathway: Propanoate metabolism - Burkholderia thailandensis 2003015869
KEGG pathway btha00640
Organism: Burkholderia thailandensis 2003015869 (Prokaryotes > Bacteria > Betaproteobacteria > Burkholderia)
Genes are placed on KEGG's reference pathway by orthology. The organism may not use every step.
Class: Metabolism > Carbohydrate metabolism

[Methylcitrate cycle (module M00982, complete in this genome)]
1. Oxaloacetate + Propanoyl-CoA <=> 2-Methylcitrate. 2-Methylcitrate + CoA <=> Propanoyl-CoA + Oxaloacetate + H2O (R00931, EC 2.3.3.5). Catalysed by 2-methylcitrate synthase: DR62_4707.
2. 2-Methylcitrate => 2-Methyl-trans-aconitate. 2-Methylcitrate <=> 2-Methyl-trans-aconitate + H2O (R11263, EC 4.2.1.117). Catalysed by 2-methylcitrate dehydratase (2-methyl-trans-aconitate forming): DR62_4706.
3. 2-Methyl-trans-aconitate <=> (Z)-But-2-ene-1,2,3-tricarboxylate (R11264, EC 5.3.3.-). Catalysed by 2-methylaconitate isomerase: DR62_4705.
- Alternative to steps 2-3: 2-Methylcitrate => (Z)-But-2-ene-1,2,3-tricarboxylate. 2-Methylcitrate <=> (Z)-But-2-ene-1,2,3-tricarboxylate + H2O (R04424, EC 4.2.1.79). Catalysed by 2-methylcitrate dehydratase: DR62_4756, prpD (DR62_5611).
4. (Z)-But-2-ene-1,2,3-tricarboxylate <=> (2S,3R)-3-Hydroxybutane-1,2,3-tricarboxylate. (2S,3R)-3-Hydroxybutane-1,2,3-tricarboxylate <=> (Z)-But-2-ene-1,2,3-tricarboxylate + H2O (R04425, EC 4.2.1.99). Catalysed by aconitate hydratase A / 2-methylisocitrate dehydratase: acnA (DR62_5610).
5. (2S,3R)-3-Hydroxybutane-1,2,3-tricarboxylate <=> Succinate. (2S,3R)-3-Hydroxybutane-1,2,3-tricarboxylate <=> Pyruvate + Succinate (R00409, EC 4.1.3.30). Catalysed by isocitrate/methylisocitrate lyase: DR62_3231; methylisocitrate lyase: prpB (DR62_4708).
6. Succinate => Fumarate. Quinone + Succinate <=> Hydroquinone + Fumarate (R02164, EC 1.3.5.1). Catalysed by succinate dehydrogenase flavoprotein subunit: DR62_5618; succinate dehydrogenase iron-sulfur subunit: sdhB (DR62_5277), sdhB (DR62_5619); succinate dehydrogenase cytochrome b subunit: DR62_5616; succinate dehydrogenase membrane anchor subunit: DR62_5617.
7. Fumarate => (S)-Malate. (S)-Malate <=> Fumarate + H2O (R01082, EC 4.2.1.2). Catalysed by fumarate hydratase, class I: DR62_4534; fumarate hydratase, class II: DR62_167.
8. (S)-Malate => Oxaloacetate. (S)-Malate + NAD+ <=> Oxaloacetate + NADH + H+ (R00342, EC 1.1.1.37). Catalysed by malate dehydrogenase: DR62_4064, DR62_5614.

[Further reactions]
- Propenoyl-CoA <=> 3-Hydroxypropionyl-CoA. 3-Hydroxypropionyl-CoA <=> Propenoyl-CoA + H2O (R03045, EC 4.2.1.17). Catalysed by enoyl-CoA hydratase: DR62_767; 3-hydroxyacyl-CoA dehydrogenase / enoyl-CoA hydratase / 3-hydroxybutyryl-CoA epimerase: DR62_1251.
- 3-Oxopropanoate => Acetyl-CoA. 3-Oxopropanoate + CoA + NAD+ <=> Acetyl-CoA + CO2 + NADH + H+ (R00705, EC 1.2.1.18, 1.2.1.27). Catalysed by malonate-semialdehyde dehydrogenase (acetylating) / methylmalonate-semialdehyde dehydrogenase: DR62_1176, DR62_4105, DR62_4252.
- 3-Oxopropanoate => Acetyl-CoA. 3-Oxopropanoate + CoA + NADP+ <=> Acetyl-CoA + CO2 + NADPH + H+ (R00706, EC 1.2.1.18). Catalysed by malonate-semialdehyde dehydrogenase (acetylating) / methylmalonate-semialdehyde dehydrogenase: DR62_1176, DR62_4105, DR62_4252.
- Propanoyl-CoA <=> Propionyladenylate. Propionyladenylate + CoA <=> AMP + Propanoyl-CoA (R00926, EC 6.2.1.1). Catalysed by acetyl-CoA synthetase: DR62_2491, DR62_3463, DR62_4253, DR62_4531.
- Propionyladenylate <=> Propanoate. ATP + Propanoate <=> Diphosphate + Propionyladenylate (R01354, EC 6.2.1.1). Catalysed by acetyl-CoA synthetase: DR62_2491, DR62_3463, DR62_4253, DR62_4531.
- Propanoyl phosphate <=> Propanoyl-CoA. Propanoyl-CoA + Orthophosphate <=> Propanoyl phosphate + CoA (R00921, EC 2.3.1.8). Catalysed by phosphate acetyltransferase: DR62_5330.
- Thiamin diphosphate + 2-Oxobutanoate => 2-(alpha-Hydroxypropyl)thiamine diphosphate. 2-Oxobutanoate + Thiamin diphosphate <=> 2-(alpha-Hydroxypropyl)thiamine diphosphate + CO2 (R10996, EC 1.2.4.4). Catalysed by 2-oxoisovalerate dehydrogenase E1 component subunit alpha: DR62_4821, DR62_5157; 2-oxoisovalerate dehydrogenase E1 component subunit beta: DR62_4820, DR62_5158.
- 2-(alpha-Hydroxypropyl)thiamine diphosphate + Enzyme N6-(lipoyl)lysine <=> Enzyme N6-(S-propyldihydrolipoyl)lysine + Thiamin diphosphate (R10997, EC 1.2.4.4). Catalysed by 2-oxoisovalerate dehydrogenase E1 component subunit alpha: DR62_4821, DR62_5157; 2-oxoisovalerate dehydrogenase E1 component subunit beta: DR62_4820, DR62_5158.
- Enzyme N6-(S-propyldihydrolipoyl)lysine => Enzyme N6-(dihydrolipoyl)lysine + Propanoyl-CoA. Propanoyl-CoA + Enzyme N6-(dihydrolipoyl)lysine <=> CoA + Enzyme N6-(S-propyldihydrolipoyl)lysine (R10998, EC 2.3.1.168). Catalysed by 2-oxoisovalerate dehydrogenase E2 component (dihydrolipoyl transacylase): DR62_4819, DR62_5160.
- Enzyme N6-(dihydrolipoyl)lysine => Enzyme N6-(lipoyl)lysine. Enzyme N6-(dihydrolipoyl)lysine + NAD+ <=> Enzyme N6-(lipoyl)lysine + NADH + H+ (R07618, EC 1.8.1.4). Catalysed by dihydrolipoyl dehydrogenase: DR62_2686, DR62_3343, DR62_4818.
- Propanoate <=> Propanoyl phosphate. ATP + Propanoate <=> ADP + Propanoyl phosphate (R01353, EC 2.7.2.1). Catalysed by acetate kinase: DR62_5329.
- 3-Oxopropanoate <=> beta-Alanine. L-Alanine + 3-Oxopropanoate <=> Pyruvate + beta-Alanine (R00907, EC 2.6.1.18). Catalysed by beta-alanine--pyruvate transaminase: DR62_376, DR62_4106.
- beta-Alanine <=> 3-Oxopropanoate. beta-Alanine + 2-Oxoglutarate <=> 3-Oxopropanoate + L-Glutamate (R00908, EC 2.6.1.19). Catalysed by 4-aminobutyrate aminotransferase: DR62_4637.
- Acetyl-CoA => Malonyl-CoA. ATP + Acetyl-CoA + HCO3- <=> ADP + Orthophosphate + Malonyl-CoA (R00742, EC 6.4.1.2). Catalysed by acetyl-CoA carboxylase, biotin carboxylase subunit: DR62_702; acetyl-CoA carboxylase carboxyl transferase subunit alpha: DR62_3286, DR62_4126; acetyl-CoA carboxylase carboxyl transferase subunit beta: DR62_5638; acetyl-CoA carboxylase biotin carboxyl carrier protein: DR62_701.
- (S)-Methylmalonate semialdehyde => Propanoyl-CoA. (S)-Methylmalonate semialdehyde + CoA + NAD+ <=> Propanoyl-CoA + CO2 + NADH + H+ (R00935, EC 1.2.1.27). Catalysed by malonate-semialdehyde dehydrogenase (acetylating) / methylmalonate-semialdehyde dehydrogenase: DR62_1176, DR62_4105, DR62_4252.
- Succinate <=> Succinyl-CoA. ATP + Succinate + CoA <=> ADP + Orthophosphate + Succinyl-CoA (R00405, EC 6.2.1.5). Catalysed by succinyl-CoA synthetase alpha subunit: DR62_1842; succinyl-CoA synthetase beta subunit: sucC (DR62_1841).
- Glycerone phosphate => Methylglyoxal. Glycerone phosphate <=> Methylglyoxal + Orthophosphate (R01016, EC 4.2.3.3). Catalysed by methylglyoxal synthase: DR62_2269.

[Modules complete in this genome]
- Methylcitrate cycle (M00982)
